Metabolism of xenobiotics by cytochrome P450 in an organism or community that the file does not name
Subsystem of Automatic model generated with PRIAM (SantosRAC/UNICAMP_RACSMaster), a genome-scale metabolic model of an organism or community that the file does not name. It holds 6 reactions and 1 gene.
The model file names no subsystems; reactions are grouped by the subsystem or pathway that their identifiers have in BiGG, VMH, KEGG or MetaCyc, so a group may be only a fragment of its pathway.

1. RX:glutathione R-transferase (R07003)
   (1S,2R)-Naphthalene 1,2-oxide + Glutathione <-> (1R)-Glutathionyl-(2R)-hydroxy-1,2-dihydronaphthalene  (default Compartment)
   Genes: evm.model.KI545862.1.24

2. 1-Nitronaphthalene-5,6-oxide:glutathione R-transferase (R07025)
   1-Nitronaphthalene-5,6-oxide + Glutathione <-> 1-Nitro-5-hydroxy-6-glutathionyl-5,6-dihydronaphthalene  (default Compartment)
   Genes: evm.model.KI545862.1.24

3. 1-Nitronaphthalene-7,8-oxide:glutathione R-transferase (R07023)
   1-Nitronaphthalene-7,8-oxide + Glutathione <-> 1-Nitro-7-hydroxy-8-glutathionyl-7,8-dihydronaphthalene  (default Compartment)
   Genes: evm.model.KI545862.1.24

4. RX:glutathione R-transferase (R07004)
   (1S,2R)-Naphthalene 1,2-oxide + Glutathione <-> (1S)-Hydroxy-(2S)-glutathionyl-1,2-dihydronaphthalene  (default Compartment)
   Genes: evm.model.KI545862.1.24

5. 1-Nitronaphthalene-5,6-oxide:glutathione R-transferase (R07026)
   1-Nitronaphthalene-5,6-oxide + Glutathione <-> 1-Nitro-5-glutathionyl-6-hydroxy-5,6-dihydronaphthalene  (default Compartment)
   Genes: evm.model.KI545862.1.24

6. 1-Nitronaphthalene-7,8-oxide:glutathione R-transferase (R07024)
   1-Nitronaphthalene-7,8-oxide + Glutathione <-> 1-Nitro-7-glutathionyl-8-hydroxy-7,8-dihydronaphthalene  (default Compartment)
   Genes: evm.model.KI545862.1.24